One subsystem of Cytophaga hutchinsonii ATCC 33406 (ModelSEED/ProjectNotebooks), a genome-scale metabolic model of Cytophaga hutchinsonii ATCC 33406: 17 reactions and 20 genes.
The model file names no subsystems; reactions are grouped by the subsystem or pathway that their identifiers have in BiGG, VMH, KEGG or MetaCyc, so a group may be only a fragment of its pathway.

reaction | equation | compartment | EC | gene rule | PMID
3-Phosphoserine:2-oxoglutarate aminotransferase | phosphoserine + 2-Oxoglutarate ⇌ 3-Phosphonooxypyruvate + L-Glutamate | cytosol | 2.6.1.52 | peg_2596 | -
3-Phospho-D-glycerate:NAD+ 2-oxidoreductase | 3-Phosphoglycerate + NAD ⇌ 3-Phosphonooxypyruvate + H+ + NADH | cytosol | 1.1.1.95 | peg_1549 or peg_953 | -
ATP:L-aspartate 4-phosphotransferase | ATP + H+ + L-Aspartate ⇌ 4-Phospho-L-aspartate + ADP | cytosol | 2.7.2.4 | peg_67 or peg_3547 | -
L-Aspartate-4-semialdehyde:NADP+ oxidoreductase (phosphorylating) | 4-Phospho-L-aspartate + NADPH → L-Aspartate4-semialdehyde + NADP + Phosphate | cytosol | 1.2.1.11 | peg_129 | -
L-Homoserine:NAD+ oxidoreductase | NAD + L-Homoserine ⇌ L-Aspartate4-semialdehyde + H+ + NADH | cytosol | 1.1.1.3 | peg_67 | -
L-Homoserine:NADP+ oxidoreductase | NADP + L-Homoserine ⇌ L-Aspartate4-semialdehyde + H+ + NADPH | cytosol | 1.1.1.3 | peg_67 | -
L-O-Phosphoserine phosphohydrolase | H2O + phosphoserine → H+ + L-Serine + Phosphate | cytosol | 3.1.3.3 | peg_1158 | -
L-Serine:pyruvate aminotransferase | Pyruvate + L-Serine ⇌ L-Alanine + Hydroxypyruvate | cytosol | 2.6.1.51 | peg_952 | -
5,10-Methylenetetrahydrofolate:glycine hydroxymethyltransferase | H2O + 5-10-Methylenetetrahydrofolate + Glycine ⇌ Tetrahydrofolate + L-Serine | cytosol | 2.1.2.1 | peg_3461 | -
L-Serine hydro-lyase (adding indoleglycerol-phosphate) | Indoleglycerol phosphate + L-Serine ⇌ H2O + L-Tryptophan + Glyceraldehyde3-phosphate | cytosol | 4.2.1.20 | peg_3144 and peg_3145 | -
S-aminomethyldihydrolipoylprotein:(6S)-tetrahydrofolate | S-Aminomethyldihydrolipoylprotein + Tetrahydrofolate → NH3 + 5-10-Methylenetetrahydrofolate + Dihydrolipolprotein | cytosol | 2.1.2.10 | peg_2708 and peg_30 | -
dihydrolipoylprotein:NAD+ oxidoreductase | Dihydrolipolprotein + NAD ⇌ H+ + NADH + Lipoylprotein | cytosol | 1.8.1.4 | peg_1044 or peg_3301 or peg_30 or peg_976 | -
glycine:lipoylprotein oxidoreductase (decarboxylating and | H+ + Glycine + Lipoylprotein → S-Aminomethyldihydrolipoylprotein + CO2 | cytosol | 1.4.4.2 | peg_976 | -
ATP:L-homoserine O-phosphotransferase | ATP + L-Homoserine ⇌ O-Phospho-L-homoserine + ADP | cytosol | 2.7.1.39 | peg_68 | -
O-Phospho-L-homoserine phospho-lyase (adding water) | H2O + O-Phospho-L-homoserine → H+ + L-Threonine + Phosphate | cytosol | 4.2.3.1, 4.2.99.2 | peg_69 | -
L-threonine ammonia-lyase | L-Threonine → NH3 + 2-Oxobutyrate | cytosol | 4.3.1.19 | peg_193 | -
Succinyl-CoA:glycine C-succinyl-transferase(decarboxylating) | Acetyl-CoA + Glycine ⇌ L-2-Amino-acetoacetate + CoA | cytosol | 2.3.1.29 | peg_1249 | -

Subsystem: Glycine, serine and threonine metabolism